Sulfur metabolism in Lactobacillus delbrueckii subsp. bulgaricus (strain ATCC BAA-365)
Subsystem of Path2Models BMID000000141606, a genome-scale metabolic model of Lactobacillus delbrueckii subsp. bulgaricus (strain ATCC BAA-365). It holds 2 reactions and 4 genes.
The model assigns no subsystems; reactions are grouped by the KEGG pathway of their KEGG reaction, so a group may be only a fragment of its pathway. Arrows are two-way because the pipeline did not curate directions.

- acetate + L-cysteine zwitterion <=> O-acetyl-L-serine zwitterion + hydrogen sulfide in the intracellular. O3-acetyl-L-serine:hydrogen-sulfide 2-amino-2-carboxyethyltransferase (EC 2.5.1.47, 2.5.1.49, 2.5.1.65, 4.2.99.8), encoded by LBUL_1235 or LBUL_1354.
- CoA + O-succinyl-L-homoserinate(1-) <=> L-homoserine zwitterion + succinyl-CoA(5-) in the intracellular. Succinyl-CoA:L-homoserine O-succinyltransferase (EC 2.3.1.46), encoded by LBUL_0089 or LBUL_1353.